pkno (Chenmengpin/computational-biology): Inorganic Ion Transport and Metabolism;Terpenoid metabolism;Purine metabolism
Organism: an organism or community that the file does not name
3 reactions and 3 genes.

- H2O + Diphosphate => H+ + 2 Phosphate in the cytosol. inorganic diphosphatase (EC 3.6.1.25), encoded by PKNH_0825800 or (PKNH_1225000 or PKNH_1454900) or (PKNH_1225000 or PKNH_1454900).
- H2O + Diphosphate => H+ + 2 Phosphate in the chloroplast. inorganic diphosphatase, encoded by PKNH_0825800 or (PKNH_1225000 or PKNH_1454900) or (PKNH_1225000 or PKNH_1454900).
- H2O + Diphosphate => H+ + 2 Phosphate in the mitochondrion. inorganic diphosphatase (EC 3.6.1.1), encoded by PKNH_0825800 or (PKNH_1225000 or PKNH_1454900) or (PKNH_1225000 or PKNH_1454900).